One subsystem of Path2Models BMID000000142237, a genome-scale metabolic model of Tetrapisispora phaffii (strain ATCC 24235 / CBS 4417 / NBRC 1672 / NRRL Y-8282 / UCD 70-5): 38 reactions and 30 genes.
The model assigns no subsystems; reactions are grouped by the KEGG pathway of their KEGG reaction, so a group may be only a fragment of its pathway. Arrows are two-way because the pipeline did not curate directions.

1. CDP-diacylglycerol:L-serine 3-phosphatidyltransferase, EC 2.7.8.8
   H(+) + CMP + 3-sn-phosphatidyl-L-serine <-> a CDP-diacylglycerol + L-serine  (intracellular)
   Genes: CHO1
   KEGG R01800

2. CDP-diacylglycerol:myo-inositol 3-phosphatidyltransferase, EC 2.7.8.11
   H(+) + CMP + a 1-phosphatidyl-1D-myo-inositol <-> myo-inositol + a CDP-diacylglycerol  (intracellular)
   Genes: TPHA0D02940 or PIS1
   KEGG R01802

3. CTP:phosphatidate cytidyltransferase, EC 2.7.7.41
   H(+) + diphosphate(3-) + a CDP-diacylglycerol <-> H(+) + a 1,2-diacylglycerol-3-phosphate + CTP(3-)  (intracellular)
   Genes: CDS1
   KEGG R01799

4. 1,2-diacyl-sn-glycerol 3-phosphate phosphohydrolase, EC 3.1.3.4, 3.1.3.81
   1,2-diacyl-sn-glycerol + phosphate <-> a 1,2-diacylglycerol-3-phosphate + H2O  (intracellular)
   Genes: PAH1 or DGK1
   KEGG R02239

5. acyl-CoA:1-acyl-sn-glycerol-3-phosphate 2-O-acyltransferase, EC 2.3.1.51
   a 1,2-diacylglycerol-3-phosphate + CoA <-> 1-acyl-sn-glycerol 3-phosphate + acyl-CoA  (intracellular)
   Genes: TPHA0B00910 or TPHA0B02370 or ALE1 or TPHA0G00420 or TPHA0H01400
   KEGG R02241

6. acyl-CoA:sn-glycerol-3-phosphate 1-O-acyltransferase, EC 2.3.1.15
   CoA + 1-acyl-sn-glycerol 3-phosphate <-> acyl-CoA + sn-glycerol 3-phosphate(2-)  (intracellular)
   Genes: GPT2 or SCT1
   KEGG R00851

7. Acyl-CoA:glycerone-phosphate O-acyltransferase, EC 2.3.1.42
   CoA + 1-acylglycerone 3-phosphate <-> acyl-CoA + glycerone phosphate  (intracellular)
   Genes: GPT2 or SCT1
   KEGG R01013

8. Acyl-CoA:1-acyl-sn-glycero-3-phosphocholine O-acyltransferase, EC 2.3.1.23, 2.3.1.51
   a 1,2-diacyl-sn-glycero-3-phosphocholine + CoA <-> acyl-CoA + 1-acylglycerophosphocholine  (intracellular)
   Genes: ALE1
   KEGG R01318

9. Phosphatidylcholine 2-acylhydrolase, EC 3.1.1.4
   H(+) + fatty acid anion + 1-acylglycerophosphocholine <-> H(+) + a 1,2-diacyl-sn-glycero-3-phosphocholine + H2O  (intracellular)
   Genes: TPHA0G00420 or TPHA0H01400
   KEGG R01313, R01315

10. Phosphatidylcholine phosphatidohydrolase, EC 3.1.4.4
   H(+) + a 1,2-diacylglycerol-3-phosphate + choline <-> a 1,2-diacyl-sn-glycero-3-phosphocholine + H2O  (intracellular)
   Genes: SPO14
   KEGG R01310

11. S-Adenosyl-L-methionine:phosphatidyl-N-dimethylethanolamine N-methyltransferase, EC 2.1.1.16, 2.1.1.71
   H(+) + a 1,2-diacyl-sn-glycero-3-phosphocholine + S-adenosyl-L-homocysteine <-> S-adenosyl-L-methionine + phosphatidyl-N,N-dimethylethanolamine  (intracellular)
   Genes: OPI3
   KEGG R01320

12. S-Adenosyl-L-methionine:phosphatidyl-N-methylethanolamine N-methyltransferase, EC 2.1.1.16, 2.1.1.71
   H(+) + S-adenosyl-L-homocysteine + phosphatidyl-N,N-dimethylethanolamine <-> S-adenosyl-L-methionine + phosphatidyl-N-methylethanolamine  (intracellular)
   Genes: OPI3
   KEGG R03424

13. S-Adenosyl-L-methionine:phosphatidylethanolamine N-methyltransferase, EC 2.1.1.17
   H(+) + S-adenosyl-L-homocysteine + phosphatidyl-N-methylethanolamine <-> S-adenosyl-L-methionine + sn-glycero-3-phosphoethanolamine zwitterion  (intracellular)
   Genes: CHO2
   KEGG R02056

14. Phosphatidylethanolamine phosphatidohydrolase, EC 3.1.4.4
   H2O + sn-glycero-3-phosphoethanolamine zwitterion <-> a 1,2-diacylglycerol-3-phosphate + ethanolamine  (intracellular)
   Genes: SPO14
   KEGG R02051

15. CTP:1,2-diacyl-sn-glycerol 3-phosphotransferase, EC 2.7.1.174
   H(+) + a 1,2-diacylglycerol-3-phosphate + CDP <-> 1,2-diacyl-sn-glycerol + CTP(3-)  (intracellular)
   Genes: DGK1 or PAH1
   KEGG R09944

16. ATP:1,2-diacylglycerol 3-phosphotransferase, EC 2.7.1.107
   H(+) + a 1,2-diacylglycerol-3-phosphate + ADP <-> ATP + 1,2-diacyl-sn-glycerol  (intracellular)
   Genes: PAH1 or DGK1
   KEGG R02240

17. CTP:ethanolamine-phosphate cytidylyltransferase, EC 2.7.7.14
   H(+) + diphosphate(3-) + CDP-ethanolamine(1-) <-> H(+) + phosphoethanolamine + CTP(3-)  (intracellular)
   Genes: ECT1
   KEGG R02038

18. sn-Glycero-3-phosphoethanolamine glycerophosphohydrolase, EC 3.1.4.2, 3.1.4.46
   H2O + sn-glycero-3-phosphoethanolamine zwitterion <-> H(+) + ethanolamine + sn-glycerol 3-phosphate(2-)  (intracellular)
   Genes: PGC1
   KEGG R01470

19. L-1-phosphatidylethanolamine:L-serine phosphatidyltransferase, EC 2.7.8.29
   ethanolamine + 3-sn-phosphatidyl-L-serine <-> sn-glycero-3-phosphoethanolamine zwitterion + L-serine  (intracellular)
   Genes: PSD1 or PSD2
   KEGG R07376

20. Phosphatidylethanolamine 2-acylhydrolase, EC 3.1.1.4
   H2O + sn-glycero-3-phosphoethanolamine zwitterion <-> H(+) + fatty acid anion + 1-acyl-sn-glycero-3-phosphoethanolamine  (intracellular)
   Genes: TPHA0G00420 or TPHA0H01400
   KEGG R02053

21. 1-Acyl-sn-glycero-3-phosphoethanolamine aldehydohydrolase, EC 3.1.1.5
   H2O + 1-acyl-sn-glycero-3-phosphoethanolamine <-> H(+) + sn-glycero-3-phosphoethanolamine zwitterion + fatty acid anion  (intracellular)
   Genes: NTE1 or TPHA0J00500
   KEGG R03416

22. L-2-Lysophosphatidylethanolamine aldehydohydrolase, EC 3.1.1.5
   H2O + 2-acyl-sn-glycero-3-phosphoethanolamine <-> sn-glycero-3-phosphoethanolamine zwitterion + fatty acid anion  (intracellular)
   Genes: NTE1
   KEGG R03417

23. R02744, EC 3.1.1.5
   H2O + 2-acylglycerophosphocholine <-> H(+) + L-alpha-glycerophosphocholine + fatty acid anion  (intracellular)
   Genes: NTE1
   KEGG R02744, R02747

24. 1-Acyl-sn-glycero-3-phosphocholine acylhydrolase, EC 3.1.1.4, 3.1.1.5
   H2O + 1-acylglycerophosphocholine <-> L-alpha-glycerophosphocholine + fatty acid anion  (intracellular)
   Genes: NTE1 or TPHA0J00500
   KEGG R02746, R07291

25. cardiolipin acylhydrolase, EC 3.1.1.-
   H2O + a cardiolipin <-> H(+) + a monolysocardiolipin + fatty acid anion  (intracellular)
   Genes: CLD1
   KEGG R09038

26. R09037, EC 2.3.1.-
   CoA + a cardiolipin <-> a monolysocardiolipin + acyl-CoA  (intracellular)
   Genes: TAZ1
   KEGG R09037

27. Acyl-CoA:1-acyl-sn-glycero-3-phosphoethanolamine O-acyltransferase, EC 2.3.1.23, 2.3.1.51
   CoA + sn-glycero-3-phosphoethanolamine zwitterion <-> acyl-CoA + 1-acyl-sn-glycero-3-phosphoethanolamine  (intracellular)
   Genes: ALE1
   KEGG R04480

28. acyl-CoA:1-acyl-sn-glycero-3-phosphoinositol O-acyltransferase, EC 2.3.1.-, 2.3.1.51
   CoA + a 1-phosphatidyl-1D-myo-inositol <-> acyl-CoA + 1-acylglycerophosphoinositol  (intracellular)
   Genes: ALE1
   KEGG R09034

29. acyl-CoA:1-acyl-sn-glycero-3-phosphoglycerol O-acyltransferase, EC 2.3.1.-, 2.3.1.51
   CoA + sn-glycerol 3-phosphate(2-) <-> acyl-CoA + 1-acyl-sn-glycero-3-phosphoglycerol  (intracellular)
   Genes: ALE1
   KEGG R09036

30. acyl-CoA:1-acyl-sn-glycero-3-phosphoserine O-acyltransferase, EC 2.3.1.-, 2.3.1.51
   CoA + 3-sn-phosphatidyl-L-serine <-> 1-acyl-sn-glycero-3-phosphoserine + acyl-CoA  (intracellular)
   Genes: ALE1
   KEGG R09035

31. sn-Glycero-3-phosphocholine glycerophosphohydrolase, EC 3.1.4.2, 3.1.4.46
   H2O + L-alpha-glycerophosphocholine <-> H(+) + sn-glycerol 3-phosphate(2-) + choline  (intracellular)
   Genes: PGC1
   KEGG R01030

32. sn-Glycerol-3-phosphate:NAD+ 2-oxidoreductase, EC 1.1.1.261, 1.1.1.8, 1.1.1.94
   H(+) + NADH(2-) + glycerone phosphate <-> sn-glycerol 3-phosphate(2-) + NAD(+)  (intracellular)
   Genes: TPHA0H00810 or TPHA0P00620
   KEGG R00842

33. sn-Glycerol-3-phosphate:(acceptor) 2-oxidoreductase, EC 1.1.5.3, 1.1.99.5
   H(+) + sn-glycerol 3-phosphate(2-) + FAD <-> H(+) + FADH2 + glycerone phosphate  (intracellular)
   Genes: GUT2
   KEGG R00848

34. CDP-diacylglycerol:sn-glycerol-3-phosphate 3-phosphatidyltransferase, EC 2.7.8.5
   H(+) + CMP + 3-(3-sn-phosphatidyl)-sn-glycerol 1-phosphate <-> a CDP-diacylglycerol + sn-glycerol 3-phosphate(2-)  (intracellular)
   Genes: PGS1
   KEGG R01801

35. CDP-diacylglycerol:phosphatidylglycerol 3-phosphatidyltransferase, EC 2.7.8.-, 2.7.8.5
   H(+) + CMP + a cardiolipin <-> a CDP-diacylglycerol + sn-glycerol 3-phosphate(2-)  (intracellular)
   Genes: CRD1
   KEGG R02030

36. R07390, EC 2.7.8.-
   alditol + a cardiolipin <-> 2 sn-glycerol 3-phosphate(2-)  (intracellular)
   Genes: CRD1
   KEGG R07390

37. Phsophatidyl-L-serine carboxy-lyase, EC 4.1.1.65
   H(+) + 3-sn-phosphatidyl-L-serine <-> CO(2) + sn-glycero-3-phosphoethanolamine zwitterion  (intracellular)
   Genes: PSD1 or PSD2
   KEGG R02055

38. R02756, EC 1.1.1.101
   H(+) + 1-acylglycerone 3-phosphate + NADPH <-> 1-acyl-sn-glycerol 3-phosphate + NADP(+)  (intracellular)
   Genes: AYR1
   KEGG R02756

Genes: CHO1, PAH1, DGK1, TPHA0B00910, TPHA0B02370, ALE1, TPHA0G00420, TPHA0H01400, GPT2, SCT1, TPHA0D02940, PIS1, ECT1, SPO14, PGC1, TPHA0H00810, TPHA0P00620, GUT2, NTE1, TPHA0J00500, CDS1, AYR1, PSD1, PSD2, CHO2, PGS1, CRD1, TAZ1, CLD1, OPI3

Subsystem: Glycerophospholipid metabolism